# Cardiolipin Biosynthesis CL(18:1(9Z)/18:1(11Z)/22:5(7Z,10Z,13Z,16Z,19Z)/18:0) (SMP0094493, PW095514)

Organism: Rattus norvegicus
Category: Metabolic

## Description
Cardiolipin (CL) is an important component of the inner mitochondrial membrane where it constitutes about 20% of the total lipid composition. It is essential for the optimal function of numerous enzymes that are involved in mitochondrial energy metabolism (Wikipedia). Cardiolipin biosynthesis occurs mainly in the mitochondria, but there also exists an alternative synthesis route for CDP-diacylglycerol that takes place in the endoplasmic reticulum. This second route may supplement this pathway. All membrane-localized enzymes are coloured dark green in the image. First, dihydroxyacetone phosphate (or glycerone phosphate) from glycolysis is used by the cytosolic enzyme glycerol-3-phosphate dehydrogenase [NAD(+)] to synthesize sn-glycerol 3-phosphate. Second, the mitochondrial outer membrane enzyme glycerol-3-phosphate acyltransferase esterifies an acyl-group to the sn-1 position of sn-glycerol 3-phosphate to form 1-acyl-sn-glycerol 3-phosphate (lysophosphatidic acid or LPA). Third, the enzyme 1-acyl-sn-glycerol-3-phosphate acyltransferase converts LPA into phosphatidic acid (PA or 1,2-diacyl-sn-glycerol 3-phosphate) by esterifying an acyl-group to the sn-2 position of the glycerol backbone. PA is then transferred to the inner mitochondrial membrane to continue cardiolipin synthesis. Fourth, magnesium-dependent phosphatidate cytidylyltransferase catalyzes the conversion of PA into CDP-diacylglycerol. Fifth, CDP-diacylglycerol--glycerol-3-phosphate 3-phosphatidyltransferase synthesizes phosphatidylglycerophosphate (PGP). Sixth, phosphatidylglycerophosphatase and protein-tyrosine phosphatase dephosphorylates PGP to form phosphatidylglycerol (PG). Last, cardiolipin synthase catalyzes the synthesis of cardiolipin by transferring a phosphatidyl group from a second CDP-diacylglycerol to PG. It requires a divalent metal cation cofactor.

## Reactions
1. NADH + Dihydroxyacetone phosphate + Hydrogen Ion => NAD + Glycerol 3-phosphate; catalysed by Glycerol-3-phosphate dehydrogenase [NAD(+)], cytoplasmic (Gpd1l)
2. Oleoyl-CoA + Glycerol 3-phosphate => Coenzyme A + LPA(18:1(9Z)/0:0); catalysed by Glycerol-3-phosphate acyltransferase 2, mitochondrial (Gpat2)
3. LPA(18:1(9Z)/0:0) + cis-Vaccenoyl-CoA => Coenzyme A + PA(18:1(9Z)/18:1(11Z)); catalysed by 1-acylglycerol-3-phosphate O-acyltransferase 1
4. Transport: PA(18:1(9Z)/18:1(11Z)) [Mitochondrial Outer Membrane] => PA(18:1(9Z)/18:1(11Z)) [Mitochondrial Inner Membrane]
5. Cytidine triphosphate + PA(18:1(9Z)/18:1(11Z)) => CDP-DG(18:1(9Z)/18:1(11Z)) + Pyrophosphate; catalysed by Phosphatidate cytidylyltransferase (Cds2); EC 2.7.7.41
6. CDP-DG(18:1(9Z)/18:1(11Z)) + Glycerol 3-phosphate => Cytidine monophosphate + PGP(18:1(9Z)/18:1(11Z)); catalysed by CDP-diacylglycerol--glycerol-3-phosphate 3-phosphatidyltransferase (Pgs1); EC 2.7.8.5
7. Water + PGP(18:1(9Z)/18:1(11Z)) => PG(18:1(9Z)/18:1(11Z)) + Phosphate; catalysed by Phosphatidylglycerophosphatase and protein-tyrosine phosphatase 1 (Ptpmt1)
8. CDP-DG(22:5(7Z,10Z,13Z,16Z,19Z)/18:0) + PG(18:1(9Z)/18:1(11Z)) => Cytidine monophosphate + CL(18:1(9Z)/18:1(11Z)/22:5(7Z,10Z,13Z,16Z,19Z)/18:0); catalysed by Cardiolipin synthase (CMP-forming) (Crls1)

## Linked pathways
Glycolysis via Dihydroxyacetone phosphate

## Proteins
Phosphatidate cytidylyltransferase (Cds2, G3V8W2); Phosphatidylglycerophosphatase and protein-tyrosine phosphatase 1 (Ptpmt1, G3V7B6); CDP-diacylglycerol--glycerol-3-phosphate 3-phosphatidyltransferase (Pgs1, D4A5W8); Cardiolipin synthase (CMP-forming) (Crls1, Q5U2V5); Glycerol-3-phosphate dehydrogenase [NAD(+)] (Gpd1l, D3ZAP9); Glycerol-3-phosphate acyltransferase 2, mitochondrial (Gpat2, D3ZI76); 1-acylglycerol-3-phosphate O-acyltransferase 1

## Metabolites
CDP-DG(18:1(9Z)/18:1(11Z)); CDP-DG(22:5(7Z,10Z,13Z,16Z,19Z)/18:0); CL(18:1(9Z)/18:1(11Z)/22:5(7Z,10Z,13Z,16Z,19Z)/18:0); Coenzyme A; Cytidine monophosphate; Cytidine triphosphate; Dihydroxyacetone phosphate; Glycerol 3-phosphate; Hydrogen Ion; LPA(18:1(9Z)/0:0); NAD; NADH; Oleoyl-CoA; PA(18:1(9Z)/18:1(11Z)); PG(18:1(9Z)/18:1(11Z)); PGP(18:1(9Z)/18:1(11Z)); Phosphate; Pyrophosphate; Water; cis-Vaccenoyl-CoA